One subsystem of Results_151012_ethanol_0.25_iMM904_NADcorrected_1127_FTHFLm_g_m_n_c (tlawrence3/Tasmanian-Devil), a genome-scale metabolic model of Saccharomyces cerevisiae S288C: 7 reactions and 7 genes.
The model file names no subsystems; reactions are grouped by the subsystem or pathway that their identifiers have in BiGG, VMH, KEGG or MetaCyc, so a group may be only a fragment of its pathway.

1. L Tryptophanoxygen 2 3 oxidoreductase  decyclizing, EC 1.13.11.11, 1.13.11.52
   L_Tryptophan → L_Formylkynurenine  (cytosol)
   Genes: BNA2

2. N Formyl L kynurenine amidohydrolase, EC 3.5.1.9
   L_Formylkynurenine → L_Kynurenine + Formate  (cytosol)
   Genes: BNA7

3. Kynurenine 3 monooxygenase, EC 1.14.13.9
   L_Kynurenine → 3 Hydroxy L kynurenine  (cytosol)
   Genes: BNA4

4. 3 Hydroxy L kynurenine hydrolase, EC 3.7.1.3
   3 Hydroxy L kynurenine → 3_Hydroxyanthranilate + L_Alanine  (cytosol)
   Genes: BNA5

5. 3 hydroxyanthranilate 3 4 dioxygenase, EC 1.13.11.6
   3_Hydroxyanthranilate → 2 Amino 3 carboxymuconate semialdehyde  (cytosol)
   Genes: BNA1

6. Quinolinate Synthase  Eukaryotic
   2 Amino 3 carboxymuconate semialdehyde → Quinolinate  (cytosol)

7. Tryptophan transaminase, EC 2.6.1.27
   2_Oxoglutarate + L_Tryptophan ⇌ L_Glutamate + Indolepyruvate  (cytosol)
   Genes: ARO8 or ARO9

Genes: BNA1, BNA7, BNA5, BNA4, BNA2, ARO8, ARO9

Subsystem: Tryptophan metabolism